AGORA 1.03 Rothia dentocariosa ATCC 17931: Arginine and proline metabolism
Organism: Rothia dentocariosa ATCC 17931
15 reactions and 11 genes.

reaction | equation | compartment | EC | gene rule | PMID
1-Pyrroline-4-hydroxy-2-carboxylate aminohydrolase (decyclizing) | 1-Pyrroline-4-hydroxy-2-carboxylate + H2O + H+ <=> 2,5-Dioxopentanoate + Ammonium | cytosol | - | g.3274.peg.594 | -
N-acetylornithine carbamoyltransferase | N(2)-acetyl-L-ornithine + Carbamoyl phosphate => N-Acetyl-L-citrulline + phosphate | cytosol | - | g.3274.peg.122 | -
L-Erythro-4-Hydroxyglutamate:2-Oxoglutarate Aminotransferase | 2-Oxoglutarate + erythro-4-hydroxy-L-glutamate(1-) => 4-hydroxy-2-oxoglutarate(2-) + L-glutamate(1-) | cytosol | 2.6.1.23 | g.3274.peg.1321 or g.3274.peg.1096 | -
ornithine transacetylase | N(2)-acetyl-L-ornithine + L-glutamate(1-) <=> N-acetyl-L-glutamate(2-) + Ornithine | cytosol | 2.3.1.35 | 762948.3.peg.442 | -
putative succinylornthine synthesis (hypothetical reaction) | Ornithine + Succinate => H2O + N2-Succinyl-L-ornithine | cytosol | - | - | -
N-succinyl-L-ornithine transcarbamylase | Carbamoyl phosphate + N2-Succinyl-L-ornithine => phosphate + N-succinyl-L-citrulline | cytosol | - | - | -
N-succinyl-L-citrulline desuccinylase (spontaneous) | H2O + N-succinyl-L-citrulline => L-citrulline + H+ + Succinate | cytosol | - | - | -
ornithine cyclodeaminase | Ornithine => Ammonium + L-proline | cytosol | 4.3.1.12 | 762948.3.peg.401 | -
L-ProlineNADP+ 5-oxidoreductase | NADP+ + L-proline <=> 1-Pyrroline-5-carboxylate + 2 H+ + NADPH | cytosol | - | 762948.3.peg.69 | -
L-ProlineNAD+ 5-Oxidoreductase | NAD+ + L-proline => 1-Pyrroline-5-carboxylate + 2 H+ + NADH | cytosol | 1.5.1.2, 1.5.99.8 | g.3274.peg.1807 | -
Proline Dehydrogenase | FAD + L-proline => 1-Pyrroline-5-carboxylate + FADH2 + H+ | cytosol | 1.5.-.-, 1.5.99.8 | g.3274.peg.468 | -
gamma-glutamyl-gamma aminobutyric acid dehydrogenase | gamma-glutamyl-gamma-butyraldehyde + H2O + NADP+ <=> gamma-glutamyl-gamma aminobutyric acid + 2 H+ + NADPH | cytosol | 1.2.1.- | g.3274.peg.1917 | -
Gamma-glutamyl-gamma aminobutyric acid dehydrogenase, NAD | gamma-glutamyl-gamma-butyraldehyde + H2O + NAD+ <=> gamma-glutamyl-gamma aminobutyric acid + 2 H+ + NADH | cytosol | - | g.3274.peg.1917 | -
methylthioadenosine nucleosidase | 5-Methylthioadenosine + H2O => 5-Methylthio-D-ribose + Adenine | cytosol | 3.2.2.16, 3.2.2.9 | g.3274.peg.438 and g.3274.peg.438 | -
Proline dehydrogenase (trans-4-Hydroxy-L-proline) | trans-4-hydroxy-L-proline + FAD <=> L-1-Pyrroline-3-hydroxy-5-carboxylate + FADH2 + H+ | cytosol | - | g.3274.peg.468 | -